Organism: Escherichia coli
Category: Metabolic

Description
Phospholipids are membrane components in E. coli. The major phospholipids of E. coli are phosphatidylethanolamine, phosphatidylglycerol and cardiolipin. All phospholipids contain sn-glycerol-3-phosphate esterified with fatty acids at the sn-1 and sn-2 positions. The reaction starts from a glycerone phosphate (dihydroxyacetone phosphate) produced in glycolysis. The glycerone phosphate is transformed to a sn-glycerol 3-phosphate (glycerol 3 phosphate) by NADPH driven glycerol-3-phosphate dehydrogenase. Sn-glycerol 3-phosphate is transformed to a 1-acyl-sn-glycerol 3-phosphate(1-oleyl-2-lyso-phosphatidate , 1-palmitoylglycerol 3-phosphate , 1-stearoyl-sn-glycerol 3-phosphate). This can be achieve by a sn-glycerol-3-phosphate 1-0-acyltransferase that interacts either with a long-chain acyl-CoA or with an acyl-[acp]. The 1-acyl-sn-glycerol 3-phosphate is transformed into a 1,2-diacyl-sn-glycerol 3-phosphate through a 1-acylglycerol-3-phosphate O-acyltransferase. This compound is then converted into a CPD-diacylglycerol through a CTP (phosphatidate cytididyltransferase. CPD-diacylglycerol can be transformed either to a L-1-phosphatidylserine or a L-1-phosphatidylglycerol-phosphate through a phosphatidylserine synthase or a phosphatidylglycerophosphate synthase respectively. The L-1-phosphatidylserine transforms into L-1-phosphatidylethanolamine through a phosphatidylserine decarboxylase, o the other hand L-1-phosphatidylglycerol-phosphate gets transformed into a L-1-phosphatidyl-glycerol through a phosphatidylglycerophosphatase. These 2 products combines produce a cardiolipin and a ethanolamine. The L-1 phosphatidyl-glycerol can also interact with cardiolipin synthase resulting in a glycerol and a cardiolipin.

References
PMID 26443744

Pathway: Phospholipid Biosynthesis CL(15:1(11Z)/15:1(9Z)/15:1(11Z)/25:1(11Z)) (PW761144)